Pathway: Carotenoid biosynthesis - Diaphorobacter sp. JS3050
KEGG pathway dij00906
Organism: Diaphorobacter sp. JS3050 (Prokaryotes > Bacteria > Betaproteobacteria > Diaphorobacter)
The steps and any description are KEGG's general ones. This genome's genes are matched to them by orthology.
Only part of this genome's gene assignments is listed here.
Class: Metabolism > Metabolism of terpenoids and polyketides

Reactions:
  Geranylgeranyl diphosphate => Prephytoene diphosphate. 2 Geranylgeranyl diphosphate <=> Diphosphate + Prephytoene diphosphate (R02065, EC 2.5.1.32). Catalysed by 15-cis-phytoene synthase: hpnD (HND92_06890).
  Prephytoene diphosphate => 15-cis-Phytoene. Prephytoene diphosphate <=> Diphosphate + 15-cis-Phytoene (R04218, EC 2.5.1.32). Catalysed by 15-cis-phytoene synthase: hpnD.
  Prephytoene diphosphate => 15-cis-Phytoene. Prephytoene diphosphate <=> all-trans-Phytoene + Diphosphate (R07270, EC 2.5.1.32). Catalysed by 15-cis-phytoene synthase: hpnD.
